One subsystem of Path2Models BMID000000140440, a genome-scale metabolic model of Helicobacter pylori (strain PeCan4): 10 reactions and 12 genes.
The model assigns no subsystems; reactions are grouped by the KEGG pathway of their KEGG reaction, so a group may be only a fragment of its pathway. Arrows are two-way because the pipeline did not curate directions.

reaction | equation | compartment | EC | gene rule | PMID
L-Glutamate:ammonia ligase (ADP-forming) | H(+) + L-glutamine zwitterion + ADP + phosphate ⇌ NH4(+) + ATP + L-glutamate | intracellular | 6.3.1.2 | HPPC_02515 or MetaCyc_GH9T_490_MONOMER | -
L-Glutamate:NADP+ oxidoreductase (deaminating) | H2O + NADP(+) + L-glutamate ⇌ H(+) + NH4(+) + 2-oxoglutarate + NADPH | intracellular | 1.4.1.13, 1.4.1.2, 1.4.1.3, 1.4.1.4 | HPPC_05215 or HPPC_03440 or MetaCyc_GH9T_1017_MONOMER | -
L-glutamate:NAD+ oxidoreductase (deaminating) | H2O + NAD(+) + L-glutamate ⇌ H(+) + NADH(2-) + NH4(+) + 2-oxoglutarate | intracellular | 1.4.1.2, 1.4.1.3, 1.4.1.4 | HPPC_05215 or HPPC_03440 | -
L-glutamate:NAD+ oxidoreductase (transaminating) | H(+) + NADH(2-) + 2-oxoglutarate + L-glutamine zwitterion ⇌ NAD(+) + 2 L-glutamate | intracellular | 1.4.1.14 | HPPC_03440 or HPPC_05215 | -
L-Glutamate:NADP+ oxidoreductase (transaminating) | H(+) + 2-oxoglutarate + L-glutamine zwitterion + NADPH ⇌ NADP(+) + 2 L-glutamate | intracellular | 1.4.1.13 | HPPC_03440 or HPPC_05215 | -
Formamide amidohydrolase | formamide + H2O ⇌ NH4(+) + formate | intracellular | 3.5.1.49 | HPPC_06055 or MetaCyc_GH9T_1194_MONOMER | -
Reduced flavodoxin:dinitrogen oxidoreductase (ATP-hydrolysing) | H2O + ATP + 6 a reduced flavodoxin + dinitrogen ⇌ 2 NH4(+) + 6 an oxidized flavodoxin + ADP + phosphate | intracellular | 1.19.6.1 | HPPC_05655 | -
reduced ferredoxin:dinitrogen oxidoreductase (ATP-hydrolysing) | 8 H(+) + 8 reduced ferredoxin + 16 H2O + 16 ATP + dinitrogen ⇌ 2 NH4(+) + 8 oxidized ferredoxin + 16 ADP + 16 phosphate + H2 | intracellular | 1.18.6.1 | HPPC_05655 | -
ethylnitronate:oxygen 2-oxidoreductase (nitrite-forming) | H(+) + nitrite + H2O + flavin mononucleotide + acetaldehyde ⇌ FMNH2 + nitroethane + dioxygen | intracellular | 1.13.12.16 | HPPC_03910 | -
carbonate hydro-lyase (carbon-dioxide-forming) | H(+) + bicarbonate ⇌ CO(2) + H2O | intracellular | 1.6.5.4, 4.2.1.1 | HPPC_00020 or HPPC_05800 or MetaCyc_GH9T_4_MONOMER | -

Genes: HPPC_05215, HPPC_03440, MetaCyc_GH9T_1017_MONOMER, HPPC_02515, MetaCyc_GH9T_490_MONOMER, HPPC_06055, MetaCyc_GH9T_1194_MONOMER, HPPC_03910, HPPC_00020, HPPC_05800, MetaCyc_GH9T_4_MONOMER, HPPC_05655

Subsystem: Nitrogen metabolism